One subsystem of Bacillus cereus AH187 (F4810/72) (Tharos-ux/miscoto_tp), a genome-scale metabolic model of Bacillus cereus AH187: 184 reactions and 203 genes (part 1 of 2).

1. 1,2 diacylglycerol transport (extracellular to cytoplasm, n-C18:0)
   1,2-Diacyl-sn-glycerol (dioctadecanoyl, n-C18:0) [extracellular] -> 1,2-Diacyl-sn-glycerol (dioctadecanoyl, n-C18:0) [cytosol]

2. 2-Hydroxyphenylacetate transport in via proton symport reversible
   proton [extracellular] + 2-Hydroxyphenylacetate [extracellular] <-> proton [cytosol] + 2-Hydroxyphenylacetate [cytosol]

3. 4-aminobutyrate reversible transport in via proton symport, EC 1.2.1.19
   proton [extracellular] + 4-Aminobutanoate [extracellular] <-> proton [cytosol] + 4-Aminobutanoate [cytosol]
   Genes: 6666666.58844.peg.3942

4. acetoacetate transport via proton symport, EC 2.3.1.9
   proton [extracellular] + acetoacetate [extracellular] <-> proton [cytosol] + acetoacetate [cytosol]
   Genes: 6666666.58844.peg.3504

5. acetaldehyde reversible transport
   acetaldehyde [extracellular] <-> acetaldehyde [cytosol]

6. N-Acetyl-D-glucosamine transport via PEP:Pyr PTS, EC 2.7.1.69
   N-acetyl-D-glucosamine [extracellular] + Phosphoenolpyruvate [cytosol] -> N-acetyl-D-glucosamine 6-phosphate(2-) [cytosol] + pyruvate [cytosol]
   Genes: (6666666.58844.peg.801 or 6666666.58844.peg.4342) and 6666666.58844.peg.4340 and (6666666.58844.peg.801 or 6666666.58844.peg.4342)

7. R acetoin diffusion
   (R)-Acetoin [extracellular] <-> (R)-Acetoin [cytosol]

8. acetate transporter
   acetate [extracellular] <-> acetate [cytosol]

9. adenosine transport CNT3
   proton [extracellular] + Adenosine [extracellular] <-> proton [cytosol] + Adenosine [cytosol]
   Genes: 6666666.58844.peg.5340 or 6666666.58844.peg.5341 or 6666666.58844.peg.653 or 6666666.58844.peg.3206 or 6666666.58844.peg.960 or 6666666.58844.peg.2182 or 6666666.58844.peg.5532

10. L-alanyl-L-aspartate transport via ABC system
   Water [cytosol] + ATP [cytosol] + L-alanyl-L-aspartate [extracellular] -> proton [cytosol] + hydrogenphosphate [cytosol] + ADP [cytosol] + L-alanyl-L-aspartate [cytosol]
   Genes: 6666666.58844.peg.550 or 6666666.58844.peg.1540 or 6666666.58844.peg.514 or 6666666.58844.peg.1016 or 6666666.58844.peg.3076 or 6666666.58844.peg.516 or 6666666.58844.peg.519 or 6666666.58844.peg.3781 or 6666666.58844.peg.3778 or 6666666.58844.peg.2162 or 6666666.58844.peg.520 or 6666666.58844.peg.2321 or 6666666.58844.peg.1543 or 6666666.58844.peg.2131 or 6666666.58844.peg.546 or 6666666.58844.peg.1537 or 6666666.58844.peg.1012 or 6666666.58844.peg.1221 or 6666666.58844.peg.547 or 6666666.58844.peg.3779 or 6666666.58844.peg.1015 or 6666666.58844.peg.515 or 6666666.58844.peg.1541 or 6666666.58844.peg.551 or 6666666.58844.peg.1165 or 6666666.58844.peg.513 or 6666666.58844.peg.1013 or 6666666.58844.peg.1539 or 6666666.58844.peg.549 or 6666666.58844.peg.2675

11. L-alanyl-L-glutamine transport via ABC system
   Water [cytosol] + ATP [cytosol] + L-alanyl-L-glutamine [extracellular] -> proton [cytosol] + hydrogenphosphate [cytosol] + ADP [cytosol] + L-alanyl-L-glutamine [cytosol]
   Genes: 6666666.58844.peg.550 or 6666666.58844.peg.1540 or 6666666.58844.peg.514 or 6666666.58844.peg.1016 or 6666666.58844.peg.3076 or 6666666.58844.peg.516 or 6666666.58844.peg.519 or 6666666.58844.peg.3781 or 6666666.58844.peg.3778 or 6666666.58844.peg.2162 or 6666666.58844.peg.520 or 6666666.58844.peg.2321 or 6666666.58844.peg.1543 or 6666666.58844.peg.2131 or 6666666.58844.peg.546 or 6666666.58844.peg.1537 or 6666666.58844.peg.1012 or 6666666.58844.peg.1221 or 6666666.58844.peg.547 or 6666666.58844.peg.3779 or 6666666.58844.peg.1015 or 6666666.58844.peg.515 or 6666666.58844.peg.1541 or 6666666.58844.peg.551 or 6666666.58844.peg.1165 or 6666666.58844.peg.513 or 6666666.58844.peg.1013 or 6666666.58844.peg.1539 or 6666666.58844.peg.549 or 6666666.58844.peg.2675

12. L-alanyl-L-glutamate transport via ABC system
   Water [cytosol] + ATP [cytosol] + L-alanyl-L-glutamate [extracellular] -> proton [cytosol] + hydrogenphosphate [cytosol] + ADP [cytosol] + L-alanyl-L-glutamate [cytosol]
   Genes: 6666666.58844.peg.550 or 6666666.58844.peg.1540 or 6666666.58844.peg.514 or 6666666.58844.peg.1016 or 6666666.58844.peg.3076 or 6666666.58844.peg.516 or 6666666.58844.peg.519 or 6666666.58844.peg.3781 or 6666666.58844.peg.3778 or 6666666.58844.peg.2162 or 6666666.58844.peg.520 or 6666666.58844.peg.2321 or 6666666.58844.peg.1543 or 6666666.58844.peg.2131 or 6666666.58844.peg.546 or 6666666.58844.peg.1537 or 6666666.58844.peg.1012 or 6666666.58844.peg.1221 or 6666666.58844.peg.547 or 6666666.58844.peg.3779 or 6666666.58844.peg.1015 or 6666666.58844.peg.515 or 6666666.58844.peg.1541 or 6666666.58844.peg.551 or 6666666.58844.peg.1165 or 6666666.58844.peg.513 or 6666666.58844.peg.1013 or 6666666.58844.peg.1539 or 6666666.58844.peg.549 or 6666666.58844.peg.2675

13. L-alanylglycine transport via ABC system
   Water [cytosol] + ATP [cytosol] + L-alanylglycine [extracellular] -> proton [cytosol] + hydrogenphosphate [cytosol] + ADP [cytosol] + L-alanylglycine [cytosol]
   Genes: 6666666.58844.peg.550 or 6666666.58844.peg.1540 or 6666666.58844.peg.514 or 6666666.58844.peg.1016 or 6666666.58844.peg.3076 or 6666666.58844.peg.516 or 6666666.58844.peg.519 or 6666666.58844.peg.3781 or 6666666.58844.peg.3778 or 6666666.58844.peg.2162 or 6666666.58844.peg.520 or 6666666.58844.peg.2321 or 6666666.58844.peg.1543 or 6666666.58844.peg.2131 or 6666666.58844.peg.546 or 6666666.58844.peg.1537 or 6666666.58844.peg.1012 or 6666666.58844.peg.1221 or 6666666.58844.peg.547 or 6666666.58844.peg.3779 or 6666666.58844.peg.1015 or 6666666.58844.peg.515 or 6666666.58844.peg.1541 or 6666666.58844.peg.551 or 6666666.58844.peg.1165 or 6666666.58844.peg.513 or 6666666.58844.peg.1013 or 6666666.58844.peg.1539 or 6666666.58844.peg.549 or 6666666.58844.peg.2675

14. L-alanyl-L-histidine transport via ABC system
   Water [cytosol] + ATP [cytosol] + L-alanyl-L-histidine [extracellular] -> proton [cytosol] + hydrogenphosphate [cytosol] + ADP [cytosol] + L-alanyl-L-histidine [cytosol]
   Genes: 6666666.58844.peg.550 or 6666666.58844.peg.1540 or 6666666.58844.peg.514 or 6666666.58844.peg.1016 or 6666666.58844.peg.3076 or 6666666.58844.peg.516 or 6666666.58844.peg.519 or 6666666.58844.peg.3781 or 6666666.58844.peg.3778 or 6666666.58844.peg.2162 or 6666666.58844.peg.520 or 6666666.58844.peg.2321 or 6666666.58844.peg.1543 or 6666666.58844.peg.2131 or 6666666.58844.peg.546 or 6666666.58844.peg.1537 or 6666666.58844.peg.1012 or 6666666.58844.peg.1221 or 6666666.58844.peg.547 or 6666666.58844.peg.3779 or 6666666.58844.peg.1015 or 6666666.58844.peg.515 or 6666666.58844.peg.1541 or 6666666.58844.peg.551 or 6666666.58844.peg.1165 or 6666666.58844.peg.513 or 6666666.58844.peg.1013 or 6666666.58844.peg.1539 or 6666666.58844.peg.549 or 6666666.58844.peg.2675

15. L-alanyl-L-leucine transport via ABC system
   Water [cytosol] + ATP [cytosol] + L-alanyl-L-leucine [extracellular] -> proton [cytosol] + hydrogenphosphate [cytosol] + ADP [cytosol] + L-alanyl-L-leucine [cytosol]
   Genes: 6666666.58844.peg.550 or 6666666.58844.peg.1540 or 6666666.58844.peg.514 or 6666666.58844.peg.1016 or 6666666.58844.peg.3076 or 6666666.58844.peg.516 or 6666666.58844.peg.519 or 6666666.58844.peg.3781 or 6666666.58844.peg.3778 or 6666666.58844.peg.2162 or 6666666.58844.peg.520 or 6666666.58844.peg.2321 or 6666666.58844.peg.1543 or 6666666.58844.peg.2131 or 6666666.58844.peg.546 or 6666666.58844.peg.1537 or 6666666.58844.peg.1012 or 6666666.58844.peg.1221 or 6666666.58844.peg.547 or 6666666.58844.peg.3779 or 6666666.58844.peg.1015 or 6666666.58844.peg.515 or 6666666.58844.peg.1541 or 6666666.58844.peg.551 or 6666666.58844.peg.1165 or 6666666.58844.peg.513 or 6666666.58844.peg.1013 or 6666666.58844.peg.1539 or 6666666.58844.peg.549 or 6666666.58844.peg.2675

16. L-alanyl-L-threonine transport via ABC system
   Water [cytosol] + ATP [cytosol] + L-alanyl-L-threonine [extracellular] -> proton [cytosol] + hydrogenphosphate [cytosol] + ADP [cytosol] + L-alanyl-L-threonine [cytosol]
   Genes: 6666666.58844.peg.550 or 6666666.58844.peg.1540 or 6666666.58844.peg.514 or 6666666.58844.peg.1016 or 6666666.58844.peg.3076 or 6666666.58844.peg.516 or 6666666.58844.peg.519 or 6666666.58844.peg.3781 or 6666666.58844.peg.3778 or 6666666.58844.peg.2162 or 6666666.58844.peg.520 or 6666666.58844.peg.2321 or 6666666.58844.peg.1543 or 6666666.58844.peg.2131 or 6666666.58844.peg.546 or 6666666.58844.peg.1537 or 6666666.58844.peg.1012 or 6666666.58844.peg.1221 or 6666666.58844.peg.547 or 6666666.58844.peg.3779 or 6666666.58844.peg.1015 or 6666666.58844.peg.515 or 6666666.58844.peg.1541 or 6666666.58844.peg.551 or 6666666.58844.peg.1165 or 6666666.58844.peg.513 or 6666666.58844.peg.1013 or 6666666.58844.peg.1539 or 6666666.58844.peg.549 or 6666666.58844.peg.2675

17. Alanine-Sodium symporter
   L-alanine [extracellular] + Sodium [extracellular] <-> L-alanine [cytosol] + Sodium [cytosol]
   Genes: 6666666.58844.peg.5331 or 6666666.58844.peg.3351 or 6666666.58844.peg.5344 or 6666666.58844.peg.5343 or 6666666.58844.peg.3061 or 6666666.58844.peg.994

18. arbutin transport via PEP:Pyr PTS
   Phosphoenolpyruvate [cytosol] + Arbutin [extracellular] -> Arbutin 6-phosphate [cytosol] + pyruvate [cytosol]
   Genes: 6666666.58844.peg.4340

19. L-arabinose transport via ABC system, EC 3.6.3.17
   Water [cytosol] + ATP [cytosol] + L-arabinose [extracellular] -> proton [cytosol] + hydrogenphosphate [cytosol] + L-arabinose [cytosol] + ADP [cytosol]
   Genes: 6666666.58844.peg.2278

20. L arginine transport in via proton symport
   proton [extracellular] + L-argininium(1+) [extracellular] -> proton [cytosol] + L-argininium(1+) [cytosol]
   Genes: 6666666.58844.peg.1060 or 6666666.58844.peg.3212 or 6666666.58844.peg.1059 or 6666666.58844.peg.791 or 6666666.58844.peg.999

21. Y+LAT2 Utilized transport
   Ornithine [cytosol] + L-argininium(1+) [extracellular] <-> L-argininium(1+) [cytosol] + Ornithine [extracellular]
   Genes: 6666666.58844.peg.1226 or 6666666.58844.peg.2572

22. arsenobetaine transport in via ABC system
   Water [cytosol] + ATP [cytosol] + Arsenobetaine [extracellular] -> proton [cytosol] + hydrogenphosphate [cytosol] + ADP [cytosol] + Arsenobetaine [cytosol]
   Genes: (6666666.58844.peg.3019 or 6666666.58844.peg.2571) and (6666666.58844.peg.2570 or 6666666.58844.peg.3018) and (6666666.58844.peg.3017 or 6666666.58844.peg.2571)

23. arsenobetaine transport in via proton symport
   proton [extracellular] + Arsenobetaine [extracellular] <-> proton [cytosol] + Arsenobetaine [cytosol]
   Genes: 6666666.58844.peg.5536 or 6666666.58844.peg.910

24. L-asparagine reversible transport via proton symport
   proton [extracellular] + L-asparagine [extracellular] <-> proton [cytosol] + L-asparagine [cytosol]

25. arsenite transport via diffusion
   arsenite [extracellular] <-> arsenite [cytosol]
   Genes: 6666666.58844.peg.5184 or 6666666.58844.peg.5522

26. Arsenate transport via permease
   arsenate [extracellular] <-> arsenate [cytosol]
   Genes: 6666666.58844.peg.5184 or 6666666.58844.peg.5522

27. Transport of (R)-3-hydroxybutanoate [extraorganism-cytosol](passive)
   (R)-3-hydroxybutyrate [extracellular] <-> (R)-3-hydroxybutyrate [cytosol]
   Genes: 6666666.58844.peg.2514

28. R R butanediol transport inout via diffusion reversible
   R R 2 3 Butanediol [cytosol] <-> R R 2 3 Butanediol [extracellular]

29. Biotin transport via ABC system
   Water [cytosol] + ATP [cytosol] + Biotin [extracellular] -> proton [cytosol] + hydrogenphosphate [cytosol] + ADP [cytosol] + Biotin [cytosol]
   Genes: 6666666.58844.peg.3828 or 6666666.58844.peg.5190

30. butanesulfonate transport via ABC system
   Water [cytosol] + ATP [cytosol] + butanesulfonate [extracellular] -> proton [cytosol] + hydrogenphosphate [cytosol] + ADP [cytosol] + butanesulfonate [cytosol]
   Genes: 6666666.58844.peg.3147 and (6666666.58844.peg.3144 or 6666666.58844.peg.3146) and 6666666.58844.peg.3148

31. Butyrate transport via proton symport
   proton [extracellular] + butyrate [extracellular] -> proton [cytosol] + butyrate [cytosol]
   Genes: 6666666.58844.peg.3504

32. Calcium transport via proton antiport, irreversible
   proton [cytosol] + calcium(2+) [extracellular] -> proton [extracellular] + calcium(2+) [cytosol]
   Genes: 6666666.58844.peg.779

33. cadmium transport out via ABC system, EC 3.6.3.3, 3.6.3.46
   Water [cytosol] + ATP [cytosol] + Cadmium [cytosol] -> proton [cytosol] + hydrogenphosphate [cytosol] + ADP [cytosol] + Cadmium [extracellular]
   Genes: 6666666.58844.peg.3947 or 6666666.58844.peg.769

34. cadmium transport out via antiport, reversible
   proton [extracellular] + Cadmium [cytosol] + potassium [extracellular] <-> proton [cytosol] + Cadmium [extracellular] + potassium [cytosol]
   Genes: 6666666.58844.peg.2069

35. potassium transport via uniport reversible (facilitated diffusion)
   potassium [extracellular] <-> potassium [cytosol]
   Genes: 6666666.58844.peg.2554 or 6666666.58844.peg.5784

36. potassium proton antiporter irreversible
   proton [extracellular] + potassium [cytosol] -> proton [cytosol] + potassium [extracellular]
   Genes: 6666666.58844.peg.1662 or 6666666.58844.peg.4263

37. H+/K+ gastric/non-gastric P-ATPase and ABC ATPase, EC 3.6.3.10
   Water [cytosol] + ATP [cytosol] + potassium [extracellular] -> proton [extracellular] + hydrogenphosphate [cytosol] + ADP [cytosol] + potassium [cytosol]
   Genes: 6666666.58844.peg.1096 or 6666666.58844.peg.1098 or 6666666.58844.peg.1097

38. Zinc transport out via antiport
   proton [extracellular] + potassium [extracellular] + Zinc [cytosol] <-> proton [cytosol] + potassium [cytosol] + Zinc [extracellular]
   Genes: 6666666.58844.peg.2069

39. zinc transport via ABC system, EC 3.6.3.5
   Water [cytosol] + ATP [cytosol] + Zinc [extracellular] -> proton [cytosol] + hydrogenphosphate [cytosol] + ADP [cytosol] + Zinc [cytosol]
   Genes: 6666666.58844.peg.4572 and 6666666.58844.peg.2315 and 6666666.58844.peg.4571

40. cellobiose transport via PEPPyr PTS
   Phosphoenolpyruvate [cytosol] + cellobiose [extracellular] -> pyruvate [cytosol] + 6-Phospho-beta-D-glucosyl-(1,4)-D-glucose [cytosol]
   Genes: 6666666.58844.peg.5500 or 6666666.58844.peg.1154 or 6666666.58844.peg.5508 or ((6666666.58844.peg.5499 or 6666666.58844.peg.5507 or 6666666.58844.peg.1155) and (6666666.58844.peg.1153 or 6666666.58844.peg.5506 or 6666666.58844.peg.5498))

41. L-cysteinylglycine transport via ABC system
   Water [cytosol] + ATP [cytosol] + L-cysteinylglycine [extracellular] -> proton [cytosol] + hydrogenphosphate [cytosol] + ADP [cytosol] + L-cysteinylglycine [cytosol]
   Genes: 6666666.58844.peg.550 or 6666666.58844.peg.1540 or 6666666.58844.peg.514 or 6666666.58844.peg.1016 or 6666666.58844.peg.3076 or 6666666.58844.peg.516 or 6666666.58844.peg.519 or 6666666.58844.peg.3781 or 6666666.58844.peg.3778 or 6666666.58844.peg.2162 or 6666666.58844.peg.520 or 6666666.58844.peg.2321 or 6666666.58844.peg.1543 or 6666666.58844.peg.2131 or 6666666.58844.peg.546 or 6666666.58844.peg.1537 or 6666666.58844.peg.1012 or 6666666.58844.peg.1221 or 6666666.58844.peg.547 or 6666666.58844.peg.3779 or 6666666.58844.peg.1015 or 6666666.58844.peg.515 or 6666666.58844.peg.1541 or 6666666.58844.peg.551 or 6666666.58844.peg.1165 or 6666666.58844.peg.513 or 6666666.58844.peg.1013 or 6666666.58844.peg.1539 or 6666666.58844.peg.549 or 6666666.58844.peg.2675

42. choline transport via proton symport, reversible
   proton [extracellular] + Choline [extracellular] <-> proton [cytosol] + Choline [cytosol]
   Genes: 6666666.58844.peg.5748

43. CO2 transporter via diffusion
   carbon dioxide [extracellular] <-> carbon dioxide [cytosol]

44. cobalt transport in/out via permease (no H+)
   Co2+ [cytosol] <-> Co2+ [extracellular]
   Genes: 6666666.58844.peg.3361 or 6666666.58844.peg.4378 or 6666666.58844.peg.2330

45. Crotono-betaine ABC transport
   Water [cytosol] + ATP [cytosol] + crotonobetaine [extracellular] -> proton [cytosol] + hydrogenphosphate [cytosol] + ADP [cytosol] + crotonobetaine [cytosol]
   Genes: (6666666.58844.peg.3019 or 6666666.58844.peg.2571) and (6666666.58844.peg.2570 or 6666666.58844.peg.3018) and (6666666.58844.peg.3017 or 6666666.58844.peg.2571)

46. L-cysteine transport via ABC system, EC 3.6.3.21
   Water [cytosol] + ATP [cytosol] + L-cysteine [extracellular] -> proton [cytosol] + hydrogenphosphate [cytosol] + ADP [cytosol] + L-cysteine [cytosol]
   Genes: 6666666.58844.peg.3718

47. cytidine transport in via proton symport, reversible
   proton [extracellular] + Cytidine [extracellular] <-> proton [cytosol] + Cytidine [cytosol]
   Genes: 6666666.58844.peg.5340 or 6666666.58844.peg.5341 or 6666666.58844.peg.653 or 6666666.58844.peg.3206 or 6666666.58844.peg.960 or 6666666.58844.peg.2182 or 6666666.58844.peg.5532

48. deoxyadenosine transport in via proton symport reversible
   proton [extracellular] + 2-deoxyadenosine [extracellular] <-> proton [cytosol] + 2-deoxyadenosine [cytosol]
   Genes: 6666666.58844.peg.5340 or 6666666.58844.peg.5341 or 6666666.58844.peg.653 or 6666666.58844.peg.3206 or 6666666.58844.peg.960 or 6666666.58844.peg.2182 or 6666666.58844.peg.5532

49. D-alanine transport via proton symport, EC 2.7.1.107
   proton [extracellular] + D-alanine [extracellular] <-> proton [cytosol] + D-alanine [cytosol]
   Genes: 6666666.58844.peg.1048 or 6666666.58844.peg.1048

50. deoxycytidine transport in via proton symport reversible
   proton [extracellular] + Deoxycytidine [extracellular] <-> proton [cytosol] + Deoxycytidine [cytosol]
   Genes: 6666666.58844.peg.5340 or 6666666.58844.peg.5341 or 6666666.58844.peg.653 or 6666666.58844.peg.3206 or 6666666.58844.peg.960 or 6666666.58844.peg.2182 or 6666666.58844.peg.5532

51. Fatty acid (dodecanoate) transport via facilitated irreversible diffusion
   laurate [extracellular] <-> laurate [cytosol]

52. Dextrin uptake via ABC transporter
   Water [cytosol] + ATP [cytosol] + Dextrin [extracellular] -> proton [cytosol] + hydrogenphosphate [cytosol] + ADP [cytosol] + Dextrin [cytosol]

53. deoxyguanosine transport in via proton symport
   proton [extracellular] + Deoxyguanosine [extracellular] -> proton [cytosol] + Deoxyguanosine [cytosol]
   Genes: 6666666.58844.peg.5340 or 6666666.58844.peg.5341 or 6666666.58844.peg.653 or 6666666.58844.peg.3206 or 6666666.58844.peg.960 or 6666666.58844.peg.2182 or 6666666.58844.peg.5532

54. deoxyinosine transport in via proton symport
   proton [extracellular] + Deoxyinosine [extracellular] -> proton [cytosol] + Deoxyinosine [cytosol]
   Genes: 6666666.58844.peg.5340 or 6666666.58844.peg.5341 or 6666666.58844.peg.653 or 6666666.58844.peg.3206 or 6666666.58844.peg.960 or 6666666.58844.peg.2182 or 6666666.58844.peg.5532

55. Deoxyribose transport via ABC system
   Water [cytosol] + ATP [cytosol] + 2-deoxy-D-ribose [extracellular] -> proton [cytosol] + hydrogenphosphate [cytosol] + ADP [cytosol] + 2-deoxy-D-ribose [cytosol]
   Genes: 6666666.58844.peg.1025 and (6666666.58844.peg.3397 or 6666666.58844.peg.1110 or 6666666.58844.peg.1023) and (6666666.58844.peg.1024 or 6666666.58844.peg.1109) and 6666666.58844.peg.1022

56. d_Serine transport via proton symport
   proton [extracellular] + D-serine [extracellular] <-> proton [cytosol] + D-serine [cytosol]
   Genes: 6666666.58844.peg.1048

57. deoxyuridine transport in via proton symport
   proton [extracellular] + Deoxyuridine [extracellular] -> proton [cytosol] + Deoxyuridine [cytosol]
   Genes: 6666666.58844.peg.5340 or 6666666.58844.peg.5341 or 6666666.58844.peg.653 or 6666666.58844.peg.3206 or 6666666.58844.peg.960 or 6666666.58844.peg.2182 or 6666666.58844.peg.5532

58. ethanesulfonate transport via ABC system
   Water [cytosol] + ATP [cytosol] + ethanesulfonate [extracellular] -> proton [cytosol] + hydrogenphosphate [cytosol] + ADP [cytosol] + ethanesulfonate [cytosol]
   Genes: 6666666.58844.peg.3147 and (6666666.58844.peg.3144 or 6666666.58844.peg.3146) and 6666666.58844.peg.3148

59. ethanol reversible transport, EC 2.8.2.4
   ethanol [extracellular] <-> ethanol [cytosol]

60. iron (II) transport via ABC system
   Water [cytosol] + ATP [cytosol] + Fe2+ [extracellular] -> proton [cytosol] + hydrogenphosphate [cytosol] + ADP [cytosol] + Fe2+ [cytosol]
   Genes: 6666666.58844.peg.1069 or 6666666.58844.peg.1070 or 6666666.58844.peg.5100

61. iron (III) transport via ABC system, EC 3.6.3.30
   Water [cytosol] + ATP [cytosol] + Fe3+ [extracellular] -> proton [cytosol] + hydrogenphosphate [cytosol] + ADP [cytosol] + Fe3+ [cytosol]

62. iron (III) dicitrate transport via ABC system
   Water [cytosol] + ATP [cytosol] + 2 Citrate [extracellular] + Fe3+ [extracellular] -> proton [cytosol] + hydrogenphosphate [cytosol] + ADP [cytosol] + 2 Citrate [cytosol] + Fe3+ [cytosol]
   Genes: 6666666.58844.peg.2546 or 6666666.58844.peg.3673

63. formate transport in via proton symport
   proton [extracellular] + Formate [extracellular] <-> proton [cytosol] + Formate [cytosol]
   Genes: 6666666.58844.peg.3945 or 6666666.58844.peg.3763

64. D-fructose transport via PEP:Pyr PTS
   Phosphoenolpyruvate [cytosol] + D-Fructose [extracellular] -> pyruvate [cytosol] + D-Fructose 1-phosphate [cytosol]
   Genes: 6666666.58844.peg.4340 and 6666666.58844.peg.3935 and 6666666.58844.peg.3935 and 6666666.58844.peg.3935

65. Fumarate transport via proton symport (2 H)
   2 proton [extracellular] + Fumarate [extracellular] -> 2 proton [cytosol] + Fumarate [cytosol]
   Genes: 6666666.58844.peg.3782

66. Galactitol transport via PEP:Pyr PTS
   Phosphoenolpyruvate [cytosol] + galactitol [extracellular] -> pyruvate [cytosol] + Galactitol 1-phosphate [cytosol]
   Genes: 6666666.58844.peg.4340

67. D-glucosamine transport via PEP:Pyr PTS
   Phosphoenolpyruvate [cytosol] + D-Glucosamine [extracellular] -> pyruvate [cytosol] + D-Glucosamine 6-phosphate [cytosol]
   Genes: 6666666.58844.peg.4340

68. gbbtn[c] ABC transport
   Water [cytosol] + ATP [cytosol] + gamma-butyrobetaine [extracellular] -> proton [cytosol] + hydrogenphosphate [cytosol] + ADP [cytosol] + gamma-butyrobetaine [cytosol]
   Genes: (6666666.58844.peg.3019 or 6666666.58844.peg.2571) and (6666666.58844.peg.2570 or 6666666.58844.peg.3018) and (6666666.58844.peg.3017 or 6666666.58844.peg.2571)

69. Glycoaldehydye reversible transport
   glycolaldehyde [extracellular] <-> glycolaldehyde [cytosol]

70. D-gluconate transport via proton symport, reversible
   proton [extracellular] + D-gluconate [extracellular] <-> proton [cytosol] + D-gluconate [cytosol]
   Genes: 6666666.58844.peg.492

71. D-glucose transport via ABC system, EC 3.6.3.17
   Water [cytosol] + ATP [cytosol] + D-glucose [extracellular] -> proton [cytosol] + hydrogenphosphate [cytosol] + ADP [cytosol] + D-glucose [cytosol]
   Genes: 6666666.58844.peg.2278

72. D-glucose transport via PEP:Pyr PTS
   Phosphoenolpyruvate [cytosol] + D-glucose [extracellular] -> D-Glucose 6-phosphate [cytosol] + pyruvate [cytosol]
   Genes: (6666666.58844.peg.4340 and 6666666.58844.peg.5623) or (6666666.58844.peg.717 and 6666666.58844.peg.717) or 6666666.58844.peg.5623

73. L-glutamine transport via ABC system, EC 3.6.3.21
   Water [cytosol] + ATP [cytosol] + L-glutamine [extracellular] -> proton [cytosol] + hydrogenphosphate [cytosol] + ADP [cytosol] + L-glutamine [cytosol]
   Genes: 6666666.58844.peg.996 and 6666666.58844.peg.4443

74. L-glutamate transport via proton symport, reversible
   proton [extracellular] + L-glutamate(1-) [extracellular] <-> proton [cytosol] + L-glutamate(1-) [cytosol]
   Genes: 6666666.58844.peg.1743 or 6666666.58844.peg.2100 or 6666666.58844.peg.1787

75. Glycyl-L-asparagine transport via ABC system
   Water [cytosol] + ATP [cytosol] + Glycyl-L-asparagine [extracellular] -> proton [cytosol] + hydrogenphosphate [cytosol] + ADP [cytosol] + Glycyl-L-asparagine [cytosol]
   Genes: 6666666.58844.peg.550 or 6666666.58844.peg.1540 or 6666666.58844.peg.514 or 6666666.58844.peg.1016 or 6666666.58844.peg.3076 or 6666666.58844.peg.516 or 6666666.58844.peg.519 or 6666666.58844.peg.3781 or 6666666.58844.peg.3778 or 6666666.58844.peg.2162 or 6666666.58844.peg.520 or 6666666.58844.peg.2321 or 6666666.58844.peg.1543 or 6666666.58844.peg.2131 or 6666666.58844.peg.546 or 6666666.58844.peg.1537 or 6666666.58844.peg.1012 or 6666666.58844.peg.1221 or 6666666.58844.peg.547 or 6666666.58844.peg.3779 or 6666666.58844.peg.1015 or 6666666.58844.peg.515 or 6666666.58844.peg.1541 or 6666666.58844.peg.551 or 6666666.58844.peg.1165 or 6666666.58844.peg.513 or 6666666.58844.peg.1013 or 6666666.58844.peg.1539 or 6666666.58844.peg.549 or 6666666.58844.peg.2675

76. Glycyl-L-aspartate transport via ABC system
   Water [cytosol] + ATP [cytosol] + Glycyl-L-aspartate [extracellular] -> proton [cytosol] + hydrogenphosphate [cytosol] + ADP [cytosol] + Glycyl-L-aspartate [cytosol]
   Genes: 6666666.58844.peg.550 or 6666666.58844.peg.1540 or 6666666.58844.peg.514 or 6666666.58844.peg.1016 or 6666666.58844.peg.3076 or 6666666.58844.peg.516 or 6666666.58844.peg.519 or 6666666.58844.peg.3781 or 6666666.58844.peg.3778 or 6666666.58844.peg.2162 or 6666666.58844.peg.520 or 6666666.58844.peg.2321 or 6666666.58844.peg.1543 or 6666666.58844.peg.2131 or 6666666.58844.peg.546 or 6666666.58844.peg.1537 or 6666666.58844.peg.1012 or 6666666.58844.peg.1221 or 6666666.58844.peg.547 or 6666666.58844.peg.3779 or 6666666.58844.peg.1015 or 6666666.58844.peg.515 or 6666666.58844.peg.1541 or 6666666.58844.peg.551 or 6666666.58844.peg.1165 or 6666666.58844.peg.513 or 6666666.58844.peg.1013 or 6666666.58844.peg.1539 or 6666666.58844.peg.549 or 6666666.58844.peg.2675

77. Glycine betaine transport via ABC system
   Water [cytosol] + ATP [cytosol] + glycine betaine [extracellular] -> proton [cytosol] + hydrogenphosphate [cytosol] + ADP [cytosol] + glycine betaine [cytosol]
   Genes: ((6666666.58844.peg.3019 or 6666666.58844.peg.2571) and (6666666.58844.peg.2570 or 6666666.58844.peg.3018) and (6666666.58844.peg.3017 or 6666666.58844.peg.2571)) or 6666666.58844.peg.2570 or 6666666.58844.peg.3018

78. Glycine betaine transport via proton symport, reversible
   proton [extracellular] + glycine betaine [extracellular] <-> proton [cytosol] + glycine betaine [cytosol]
   Genes: 6666666.58844.peg.5536 or 6666666.58844.peg.910

79. sn-Glycerol 3-phosphate transport via ABC system, EC 3.6.3.20
   Water [cytosol] + ATP [cytosol] + Glycerol 3-phosphate [extracellular] -> proton [cytosol] + hydrogenphosphate [cytosol] + ADP [cytosol] + Glycerol 3-phosphate [cytosol]
   Genes: 6666666.58844.peg.926 or 6666666.58844.peg.925 or 6666666.58844.peg.927 or 6666666.58844.peg.924

80. glycerol-3-phosphate transport in via proton symport
   proton [extracellular] + Glycerol 3-phosphate [extracellular] <-> proton [cytosol] + Glycerol 3-phosphate [cytosol]
   Genes: 6666666.58844.peg.1017

81. Gly-Cys ABC transporter
   Water [cytosol] + ATP [cytosol] + Gly-Cys [extracellular] -> proton [cytosol] + hydrogenphosphate [cytosol] + ADP [cytosol] + Gly-Cys [cytosol]
   Genes: 6666666.58844.peg.550 or 6666666.58844.peg.1540 or 6666666.58844.peg.514 or 6666666.58844.peg.1016 or 6666666.58844.peg.3076 or 6666666.58844.peg.516 or 6666666.58844.peg.519 or 6666666.58844.peg.3781 or 6666666.58844.peg.3778 or 6666666.58844.peg.2162 or 6666666.58844.peg.520 or 6666666.58844.peg.2321 or 6666666.58844.peg.1543 or 6666666.58844.peg.2131 or 6666666.58844.peg.546 or 6666666.58844.peg.1537 or 6666666.58844.peg.1012 or 6666666.58844.peg.1221 or 6666666.58844.peg.547 or 6666666.58844.peg.3779 or 6666666.58844.peg.1015 or 6666666.58844.peg.515 or 6666666.58844.peg.1541 or 6666666.58844.peg.551 or 6666666.58844.peg.1165 or 6666666.58844.peg.513 or 6666666.58844.peg.1013 or 6666666.58844.peg.1539 or 6666666.58844.peg.549 or 6666666.58844.peg.2675

82. glycerol transport via channel, EC 1.1.3.15
   Glycerol [cytosol] <-> Glycerol [extracellular]
   Genes: 6666666.58844.peg.1390

83. Glycyl-L-glutamine transport via ABC system
   Water [cytosol] + ATP [cytosol] + Glycyl-L-glutamine [extracellular] -> proton [cytosol] + hydrogenphosphate [cytosol] + ADP [cytosol] + Glycyl-L-glutamine [cytosol]
   Genes: 6666666.58844.peg.550 or 6666666.58844.peg.1540 or 6666666.58844.peg.514 or 6666666.58844.peg.1016 or 6666666.58844.peg.3076 or 6666666.58844.peg.516 or 6666666.58844.peg.519 or 6666666.58844.peg.3781 or 6666666.58844.peg.3778 or 6666666.58844.peg.2162 or 6666666.58844.peg.520 or 6666666.58844.peg.2321 or 6666666.58844.peg.1543 or 6666666.58844.peg.2131 or 6666666.58844.peg.546 or 6666666.58844.peg.1537 or 6666666.58844.peg.1012 or 6666666.58844.peg.1221 or 6666666.58844.peg.547 or 6666666.58844.peg.3779 or 6666666.58844.peg.1015 or 6666666.58844.peg.515 or 6666666.58844.peg.1541 or 6666666.58844.peg.551 or 6666666.58844.peg.1165 or 6666666.58844.peg.513 or 6666666.58844.peg.1013 or 6666666.58844.peg.1539 or 6666666.58844.peg.549 or 6666666.58844.peg.2675

Subsystem: Transport, extracellular